Organism: Saccharomyces cerevisiae
Category: Metabolite Pathway / Metabolic

## Summary
The biosynthesis of cardiolipin (CL) begins in the endoplasmic reticulum. Glycerone phosphate interacts with an NADPH resulting in the release of NADP and glycerol 3-phosphate. Glycerol 3-phosphate reacts with glycerol-3-phosphate O-acyltransferase resulting in the release of 1-acyl-sn-glycerol 3-phosphate (lysophosphatidic acid or LysoPA). The resulting compound reacts with an acyl-CoA via lysophosphatidate acyltransferase, resulting in the release of a phosphatidic acid (PA or 1,2-diacyl-sn-glycerol 3-phosphate). Phosphatidic acid is transported to the mitochondrial outer membrane. Once in, it gets transported into the mitochondrial inner membrane. The phosphatidic acid reacts with cytidine triphosphate through a phosphatidate cytidyltransferase resulting in the release of a CDP-diacylglycerol (CDP-DG). The resulting compound reacts with a glycerol 3-phosphate through a CDP-diacylglycerol-glycerol-3-phosphate 3-phosphatidyltransferase resulting in the release of cytidine monophosphate and phosphatidylglycerophosphate (PGP). PGP reacts with phosphatidylglycerophosphatase GEP4 resulting in the release of phosphatidylglycerol (PG). PG reacts with a CDP-DG through a cardiolipin synthase resulting in the release of CL and cytidine monophosphate. Cardiolipin remodelling begins with the removal of an acyl chain to form 1-monolysocardiolipin (1-MLCL) via the lipase Cld1p. This is followed by the enzyme Taz1p transferring an acyl chain from a phospholipid (e.g. phosphatidylcholine) to reform cardiolipin.

## Proteins
Glycerol-3-phosphate O-acyltransferase 2 (GPT2, P36148); Glycerol-3-phosphate O-acyltransferase 1 (SCT1, P32784); acyl-CoA:lyso-phospholipid acyltransferase (ALE1, Q08548); Probable 1-acyl-sn-glycerol-3-phosphate acyltransferase (SLC1, P33333); Lipase 4 (TGL4, P36165); Lysophosphatidic acid:oleoyl-CoA acyltransferase 1 (LOA1, Q06508); Lipase 5 (TGL5, Q12043); CDP-diacylglycerol--glycerol-3-phosphate 3-phosphatidyltransferase (PGS1, P25578); Phosphatidate cytidylyltransferase, mitochondrial (TAM41, P53230); Phosphatidylglycerophosphatase GEP4, mitochondrial (GEP4, P38812); Protein UPS1, mitochondrial (UPS1, Q05776); Mitochondrial distribution and morphology protein 34 (MDM34, P53083); Phosphatidate cytidylyltransferase (CDS1, P38221); Mitochondrial distribution and morphology protein 35 (MDM35, O60200); Maintenance of mitochondrial morphology protein 1 (MMM1, P41800); Mitochondrial distribution and morphology protein 10 (MDM10, P18409); Mitochondrial distribution and morphology protein 12 (MDM12, Q92328); Cardiolipin synthase (CMP-forming) (CRD1, Q07560); lipase Cldp1 (CENPK1137D_3078, N1P9W4); transacylase Taz1p (CENPK1137D_1833, N1NWI7)

## Metabolites
(2E)-Hexadecenoyl-CoA; 1-MLCL(0:0/16:0/16:0/16:0); 1-palmitoylglycerol 3-phosphate; 2-MLCL(16:0/16:0/16:0/0:0); CDP-DG(10:0/15:1(9Z)); CDP-DG(23:1(11Z)/24:0); CL(10:0/15:1(9Z)/23:1(11Z)/24:0); Coenzyme A; Cytidine monophosphate; Cytidine triphosphate; Glycerol 3-phosphate; Glycerone phosphate; Hydrogen Ion; NADP; NADPH; PA(10:0/15:1(9Z)); PG(16:0/16:0); PGP(16:0/16:0); Palmityl-CoA; Phosphate; Pyrophosphate; Water

## Reactions and transport
1. Hydrogen Ion + Glycerone phosphate + NADPH => NADP + Glycerol 3-phosphate
2. (2E)-Hexadecenoyl-CoA + Glycerol 3-phosphate => Coenzyme A + 1-palmitoylglycerol 3-phosphate; catalysed by Glycerol-3-phosphate O-acyltransferase (GPT2, SCT1)
3. Palmityl-CoA + 1-palmitoylglycerol 3-phosphate => Coenzyme A + PA(10:0/15:1(9Z)); catalysed by oleoyl-CoA: lysophosphatidate acyltransferase (LOA1, ALE1, TGL4, SLC1, TGL5)
4. Transport: PA(10:0/15:1(9Z)) [Endoplasmic Reticulum] => PA(10:0/15:1(9Z)) [Mitochondrial Outer Membrane]; transporter: ERMES COMPLEX (MMM1, MDM12, MDM10, MDM34)
5. Transport: PA(10:0/15:1(9Z)) [Mitochondrial Outer Membrane] => PA(10:0/15:1(9Z)) [Inner Membrane]; transporter: Ups1/Mdm35p heterodimer (UPS1, MDM35)
6. Cytidine triphosphate + PA(10:0/15:1(9Z)) + Hydrogen Ion => Pyrophosphate + CDP-DG(10:0/15:1(9Z)); catalysed by Phosphatidate cytidylyltransferase (CDS1, TAM41); EC 2.7.7.41
7. Glycerol 3-phosphate + CDP-DG(10:0/15:1(9Z)) => Cytidine monophosphate + PGP(16:0/16:0) + Hydrogen Ion; catalysed by CDP-diacylglycerol--glycerol-3-phosphate 3-phosphatidyltransferase (PGS1); EC 2.7.8.5
8. Water + PGP(16:0/16:0) => PG(16:0/16:0) + Phosphate; catalysed by Phosphatidylglycerophosphatase GEP4, mitochondrial (GEP4); EC 3.1.3.27
9. PG(16:0/16:0) + CDP-DG(23:1(11Z)/24:0) => Cytidine monophosphate + CL(10:0/15:1(9Z)/23:1(11Z)/24:0) + Hydrogen Ion; catalysed by Cardiolipin synthase (CMP-forming) (CRD1); EC 2.7.8.41
10. CL(10:0/15:1(9Z)/23:1(11Z)/24:0) => CL(10:0/15:1(9Z)/23:1(11Z)/24:0) (the change is not specified)
11. CL(10:0/15:1(9Z)/23:1(11Z)/24:0) => 1-MLCL(0:0/16:0/16:0/16:0); catalysed by lipase Cldp1 (CENPK1137D_3078)
12. 1-MLCL(0:0/16:0/16:0/16:0) => 2-MLCL(16:0/16:0/16:0/0:0)
13. 2-MLCL(16:0/16:0/16:0/0:0) => 2-MLCL(16:0/16:0/16:0/0:0) (the change is not specified)
14. 2-MLCL(16:0/16:0/16:0/0:0) => CL(10:0/15:1(9Z)/23:1(11Z)/24:0); catalysed by transacylase Taz1p (CENPK1137D_1833)

## References
PMID 8196651, PMID 7961476, PMID 15210723, PMID 7476212, PMID 8789261, PMID 9169874, PMID 11544256, PMID 8196765, PMID 24374639, PMID 7608137, PMID 1332308, PMID 8972579, PMID 8203164

Pathway: Cardiolipin Biosynthesis CL(10:0/15:1(9Z)/23:1(11Z)/24:0) (SMP0004359, PW005157)